One subsystem of 1302.322 (emmamglass/ProbioticsAndWomensHealth), a genome-scale metabolic model of Streptococcus gordonii: 11 reactions and 10 genes.
The model file names no subsystems; reactions are grouped by the subsystem or pathway that their identifiers have in BiGG, VMH, KEGG or MetaCyc, so a group may be only a fragment of its pathway.
The model names genes by KEGG entries, such as xtn:FD63_00170. These are probably homologs, not this organism's own genes.

1. Protein-S Isoprenylcysteine O-Methyltransferase, EC 2.1.1.100
   Protein C-terminal S-farnesyl-L-cysteine + S-Adenosyl-L-methionine <-> Protein C-terminal S-farnesyl-L-cysteine methyl ester + S-Adenosyl-homocysteine  (cytosol)
   Genes: xtn:FD63_00170

2. (E)-4-hydroxy-3-methylbut-2-en-1-yl diphosphate reductase, EC 1.17.1.2
   1-Hydroxy-2-methyl-2-butenyl 4-diphosphate + NADH + H+ -> H2O + NAD + DMAPP  (cytosol)
   Genes: piv:NCTC13079_00754 or sth:STH1670

3. Isopentenylpyrophosphate Isomerase, EC 5.3.3.2
   Isopentenyldiphosphate <-> DMAPP  (cytosol)
   Genes: sgo:SGO_0242 or lge:C269_01430

4. (2E,6E)-farnesyl diphosphate synthetase, EC 2.5.1.1
   Isopentenyldiphosphate + DMAPP -> PPi + H+ + Geranyldiphosphate  (cytosol)
   Genes: sgo:SGO_0695

5. (2E,6E)-farnesyl diphosphate synthase, EC 2.5.1.10
   Geranyldiphosphate + Isopentenyldiphosphate -> Farnesyldiphosphate + PPi + H+  (cytosol)
   Genes: sgo:SGO_0695

6. Trans,Trans-Farnesyl-Diphosphate:Isopentenyl-Diphosphate Farnesyltranstransferase, EC 2.5.1.29
   Isopentenyldiphosphate + Farnesyldiphosphate -> Geranylgeranyl diphosphate + PPi + H+  (cytosol)
   Genes: sgo:SGO_0695

7. (E)-4-hydroxy-3-methylbut-2-en-1-yl diphosphate reductase, EC 1.17.1.2
   NADPH + H+ + 1-Hydroxy-2-methyl-2-butenyl 4-diphosphate -> H2O + NADP + Isopentenyldiphosphate  (cytosol)
   Genes: piv:NCTC13079_00754 or sth:STH1670

8. Di-Trans,Poly-Cis-Decaprenyl-Diphosphate:Isopentenyl-Diphosphate, EC 2.5.1.31
   trans,trans,cis-Geranylgeranyl diphosphate + 7 Isopentenyldiphosphate -> 7 PPi + 7 H+ + Bactoprenyl diphosphate  (cytosol)
   Genes: sgo:SGO_1854

9. Hydroxymethylglutaryl-Coa Reductase, EC 1.1.1.88
   Mevalonic acid + 2 NAD + CoA <-> 2 NADH + 2 H+ + HMG-CoA  (cytosol)
   Genes: sgo:SGO_0243

10. Atp:(R)-5-Phosphomevalonate Phosphotransferase, EC 2.7.4.2
   5-phosphomevalonate + ATP + H+ <-> ADP + 5-diphosphomevalonate  (cytosol)
   Genes: sgo:SGO_0241

11. Atp:(R)-5-Diphosphomevalonate Carboxy-Lyase (Adding Atp; Isopentenyl-Diphosphate-Forming), EC 4.1.1.33
   5-diphosphomevalonate + ATP -> Isopentenyldiphosphate + ADP + Phosphate + CO2  (cytosol)
   Genes: sgo:SGO_0240

Genes: xtn:FD63_00170, sgo:SGO_0242, lge:C269_01430, piv:NCTC13079_00754, sth:STH1670, sgo:SGO_0695, sgo:SGO_0243, sgo:SGO_0240, sgo:SGO_1854, sgo:SGO_0241

Subsystem: Terpenoid backbone biosynthesis